Triacylglycerol Degradation TG(20:0/18:3(9Z,12Z,15Z)/18:1(9Z)) (SMP0013547, PW014411)

Organism: Arabidopsis thaliana
Category: Metabolite Pathway / Metabolic

Description:
In higher plants, the primary seed storage reserve is triacylglycerol rather than carbohydrates. Thus, triacylglycerol degradation is an important pathway from which plants obtain energy for growth. First, triacylglycerol lipase, an enzyme localized to the oil body (storage vacuole) membrane, catalyzes the conversion of a triglyceride into a 1,2-diglyceride. Second, the predicted enzyme diglyceride lipase (coloured orange in the image) is theorized to catalyze the conversion of a 1,2-diglyceride iinto a 2-acylglycerol. Third, a 2-acylglycerol is spontaneously converted into a 1-monoglyceride. Fourth, acylhydrolase catalyzes the conversion of a 1-monoglyceride into glycerol. Fifth, glycerol kinase catalyzes the conversion of glycerol into glycerol 3-phosphate. Sixth, glycerol-3-phosphate dehydrogenase (coloured dark green in the image), localized to the mitochondrial inner membrane, catalyzes the conversion of glycerol 3-phosphate into glycerone phosphate.

Reactions:
1. Water + TG(20:0/18:3(9Z,12Z,15Z)/18:1(9Z)) => Oleic acid + Hydrogen Ion + DG(20:0/18:3(9Z,12Z,15Z)/0:0); enzyme: triacylglycerol lipase (SDP1); EC 3.1.1.3
2. Water + DG(20:0/18:3(9Z,12Z,15Z)/0:0) => Arachidic acid + MG(0:0/18:3(9Z,12Z,15Z)/0:0) + Hydrogen Ion; enzyme: diglyceride lipase (?); EC 3.1.1.34/3.1.1.79
3. MG(0:0/18:3(9Z,12Z,15Z)/0:0) => MG(18:3(9Z,12Z,15Z)/0:0/0:0); spontaneous
4. Water + MG(18:3(9Z,12Z,15Z)/0:0/0:0) => Glycerol + Alpha-Linolenic acid + Hydrogen Ion; enzyme: acylhydrolase (DSEL); EC 3.1.1.23
5. Glycerol + Adenosine triphosphate <=> Adenosine diphosphate + Hydrogen Ion + Glycerol 3-phosphate; enzyme: glycerol kinase (NHO1); EC 2.7.1.30
6. Transport: Glycerol 3-phosphate [Cytosol] => Glycerol 3-phosphate [Mitochondrial Inner Membrane]; transporter: glycerol 3-phosphate transporter (?)
7. Glycerol 3-phosphate + an electron-transfer quinone => Glycerone phosphate + electron-transfer quinol; enzyme: glycerol-3-phosphate dehydrogenase (SDP6); EC 1.1.5.3

Linked pathways:
diacylglycerol and triacylglycerol biosynthesis via TG(20:0/18:3(9Z,12Z,15Z)/18:1(9Z))

Proteins:
glycerol kinase (NHO1, Q9M8L4); acylhydrolase (DSEL, O49523); glycerol 3-phosphate transporter (?, Z0Z000); glycerol-3-phosphate dehydrogenase (SDP6, Q9SS48); diglyceride lipase (?, Z0Z000); triacylglycerol lipase (SDP1, Q9LZA6)

Metabolites:
Adenosine diphosphate; Adenosine triphosphate; Alpha-Linolenic acid; Arachidic acid; DG(20:0/18:3(9Z,12Z,15Z)/0:0); Glycerol; Glycerol 3-phosphate; Glycerone phosphate; Hydrogen Ion; MG(0:0/18:3(9Z,12Z,15Z)/0:0); MG(18:3(9Z,12Z,15Z)/0:0/0:0); Oleic acid; TG(20:0/18:3(9Z,12Z,15Z)/18:1(9Z)); Water; an electron-transfer quinone; electron-transfer quinol

References:
PMID 22303259, PMID 21477884, PMID 14756771, PMID 12586344, PMID 11130712, PMID 27862469, PMID 11130713